Fatty acid elongation in Escherichia coli (strain K12 / MC4100 / BW2952)
Subsystem of Path2Models BMID000000140983, a genome-scale metabolic model of Escherichia coli (strain K12 / MC4100 / BW2952). It holds 25 reactions and 17 genes.
The model assigns no subsystems; reactions are grouped by the KEGG pathway of their KEGG reaction, so a group may be only a fragment of its pathway. Arrows are two-way because the pipeline did not curate directions.

reaction | equation | compartment | EC | gene rule | PMID
MNXR343_i: butanoyl-CoA:acetyl-CoA C-butanoyltransferase | CoA + 3-oxohexanoyl-CoA <-> acetyl-CoA(4-) + butanoyl-CoA | intracellular | 2.3.1.155, 2.3.1.16, 2.3.1.9 | BWG_1998 or BWG_2580 or BWG_2114 or BWG_3521 | -
MNXR344_i: Hexanoyl-CoA:acetyl-CoA C-acyltransferase | CoA + 3-oxooctanoyl-CoA <-> acetyl-CoA(4-) + hexanoyl-CoA | intracellular | 2.3.1.155, 2.3.1.16, 2.3.1.9 | BWG_2114 or BWG_3521 | -
MNXR345_i: Octanoyl-CoA:acetyl-CoA C-acyltransferase | CoA + 3-oxodecanoyl-CoA <-> acetyl-CoA(4-) + octanoyl-CoA(4-) | intracellular | 2.3.1.155, 2.3.1.16, 2.3.1.9 | BWG_2114 or BWG_3521 | -
MNXR346_i: Decanoyl-CoA:acetyl-CoA C-acyltransferase | CoA + 3-oxolauroyl-CoA <-> acetyl-CoA(4-) + decanoyl-CoA | intracellular | 2.3.1.155, 2.3.1.16, 2.3.1.9 | BWG_2114 or BWG_3521 | -
MNXR347_i: Lauroyl-CoA:acetyl-CoA C-acyltransferase | CoA + 3-oxotetradecanoyl-CoA <-> acetyl-CoA(4-) + lauroyl-CoA(4-) | intracellular | 2.3.1.155, 2.3.1.16, 2.3.1.9 | BWG_2114 or BWG_3521 | -
MNXR348_i: myristoyl-CoA:acetylCoA C-myristoyltransferase | CoA + 3-oxopalmitoyl-CoA(4-) <-> acetyl-CoA(4-) + myristoyl-CoA(4-) | intracellular | 2.3.1.155, 2.3.1.16, 2.3.1.9 | BWG_2114 or BWG_3521 | -
MNXR15513_i: trans-Tetradec-2-enoyl-CoA reductase | H(+) + NADPH + trans-tetradec-2-enoyl-CoA <-> myristoyl-CoA(4-) + NADP(+) | intracellular | 1.3.1.38, 1.3.1.8 | BWG_0207 | -
MNXR14765_i: hexadecanoyl-CoA:NADP+ trans-2-oxidoreductase | H(+) + (E)-hexadec-2-enoyl-CoA + NADPH <-> NADP(+) + palmitoyl-CoA | intracellular | 1.3.1.38, 1.3.1.8 | BWG_0207 | -
MNXR15466_i: trans-Dodec-2-enoyl-CoA reductase | H(+) + NADPH + trans-dodec-2-enoyl-CoA(4-) <-> lauroyl-CoA(4-) + NADP(+) | intracellular | 1.3.1.38, 1.3.1.8 | BWG_0207 | -
MNXR15771_i: trans-Dec-2-enoyl-CoA reductase | H(+) + trans-dec-2-enoyl-CoA + NADPH <-> decanoyl-CoA + NADP(+) | intracellular | 1.3.1.38, 1.3.1.8 | BWG_0207 | -
MNXR11079_i: trans-Oct-2-enoyl-CoA reductase | H(+) + NADPH + trans-oct-2-enoyl-CoA <-> octanoyl-CoA(4-) + NADP(+) | intracellular | 1.3.1.38, 1.3.1.8 | BWG_0207 | -
MNXR11078_i: trans-Hex-2-enoyl-CoA reductase | H(+) + NADPH + trans-hex-2-enoyl-CoA <-> NADP(+) + hexanoyl-CoA | intracellular | 1.3.1.38, 1.3.1.8 | BWG_0207 | -
MNXR1988_i: Palmitoyl-CoA hydrolase | H2O + palmitoyl-CoA <-> H(+) + palmitate + CoA | intracellular | 3.1.2.2, 3.1.2.22 | BWG_1082 or BWG_0334 or BWG_0375 or BWG_1618 or MetaCyc_GI18_618_MONOMER or MetaCyc_GI18_1125_MONOMER or MetaCyc_GI18_2107_MONOMER | -
MNXR2901_i: (S)-hydroxyhexanoyl-CoA:NAD+ oxidoreductase | H(+) + NADH(2-) + 3-oxohexanoyl-CoA <-> (S)-3-hydroxyhexanoyl-CoA + NAD(+) | intracellular | 1.1.1.211, 1.1.1.35 | BWG_2113 or BWG_3522 | -
MNXR1866_i: (S)-Hydroxyhexanoyl-CoA hydro-lyase | H2O + trans-hex-2-enoyl-CoA <-> (S)-3-hydroxyhexanoyl-CoA | intracellular | 4.2.1.-, 4.2.1.17, 4.2.1.74 | BWG_1222 or BWG_2113 or BWG_3522 | -
MNXR2902_i: (S)-hydroxyoctanoyl-CoA:NAD+ oxidoreductase | H(+) + NADH(2-) + 3-oxooctanoyl-CoA <-> (S)-3-hydroxyoctanoyl-CoA + NAD(+) | intracellular | 1.1.1.211, 1.1.1.35 | BWG_2113 or BWG_3522 | -
MNXR1867_i: (S)-Hydroxyoctanoyl-CoA hydro-lyase | H2O + trans-oct-2-enoyl-CoA <-> (S)-3-hydroxyoctanoyl-CoA | intracellular | 4.2.1.17, 4.2.1.74 | BWG_1222 or BWG_2113 or BWG_3522 | -
MNXR2903_i: (S)-hydroxydecanoyl-CoA:NAD+ oxidoreductase | H(+) + NADH(2-) + 3-oxodecanoyl-CoA <-> (S)-3-hydroxydecanoyl-CoA + NAD(+) | intracellular | 1.1.1.211, 1.1.1.35 | BWG_2113 or BWG_3522 | -
MNXR1868_i: (S)-Hydroxydecanoyl-CoA hydro-lyase | H2O + trans-dec-2-enoyl-CoA <-> (S)-3-hydroxydecanoyl-CoA | intracellular | 4.2.1.17, 4.2.1.74 | BWG_1222 or BWG_2113 or BWG_3522 or MetaCyc_GI18_1259_MONOMER or MetaCyc_GI18_1266_MONOMER | -
MNXR2904_i: (S)-3-hydroxydodecanoyl-CoA:NAD+ oxidoreductase | H(+) + NADH(2-) + 3-oxolauroyl-CoA <-> (S)-3-hydroxylauroyl-CoA + NAD(+) | intracellular | 1.1.1.211, 1.1.1.35 | BWG_2113 or BWG_3522 | -
MNXR1869_i: (S)-3-Hydroxydodecanoyl-CoA hydro-lyase | H2O + trans-dodec-2-enoyl-CoA(4-) <-> (S)-3-hydroxylauroyl-CoA | intracellular | 4.2.1.17, 4.2.1.74 | BWG_1222 or BWG_2113 or BWG_3522 | -
MNXR2905_i: (S)-3-Hydroxytetradecanoyl-CoA:NAD+ oxidoreductase | H(+) + NADH(2-) + 3-oxotetradecanoyl-CoA <-> (S)-3-hydroxytetradecanoyl-CoA + NAD(+) | intracellular | 1.1.1.211, 1.1.1.35 | BWG_2113 or BWG_3522 | -
MNXR1870_i: (S)-3-Hydroxytetradecanoyl-CoA hydro-lyase | H2O + trans-tetradec-2-enoyl-CoA <-> (S)-3-hydroxytetradecanoyl-CoA | intracellular | 4.2.1.17, 4.2.1.74 | BWG_1222 or BWG_2113 or BWG_3522 | -
MNXR2906_i: (S)-3-Hydroxyhexadecanoyl-CoA:NAD+ oxidoreductase | H(+) + NADH(2-) + 3-oxopalmitoyl-CoA(4-) <-> NAD(+) + (S)-3-hydroxypalmitoyl-CoA | intracellular | 1.1.1.211, 1.1.1.35 | BWG_2113 or BWG_3522 | -
MNXR1871_i: (S)-3-Hydroxyhexadecanoyl-CoA hydro-lyase | H2O + (E)-hexadec-2-enoyl-CoA <-> (S)-3-hydroxypalmitoyl-CoA | intracellular | 4.2.1.17, 4.2.1.74 | BWG_1222 or BWG_2113 or BWG_3522 | -